Murein Recycling in Pseudomonas putida KT2440
Subsystem of KT2440-Final (SBRG/Pseudomonas_putida_GEMs), a genome-scale metabolic model of Pseudomonas putida KT2440. It holds 34 reactions and 18 genes.
The model file names no subsystems; reactions are grouped by the subsystem or pathway that their identifiers have in BiGG, VMH, KEGG or MetaCyc, so a group may be only a fragment of its pathway.

1. L alanyl gamma L glutamate peptidase (LALGP), EC 3.4.13.18
   L-alanine-L-glutamate + H2O -> L-Alanine + L-Glutamate  (cytosol)
   Genes: pepA [PP_0980] or pepN [PP_2017]

2. murein D D endopeptidase murein3px4p periplasm (MDDEP2pp)
   H2O + Two disacharide linked murein units, tripeptide crosslinked tetrapeptide (A2pm->D-ala) (middle of chain) -> Two linked disacharide tetrapeptide and tripeptide murein units (uncrosslinked, middle of chain)  (periplasm)
   Genes: dacB [PP_2098] or pbpG [PP_3794]

3. murein lytic transglycosylase murein4p3p periplasm (MLTGY2pp)
   Two linked disacharide tetrapeptide and tripeptide murein units (uncrosslinked, middle of chain) -> N-Acetyl-D-glucosamine(anhydrous)N-Acetylmuramyl-tripeptide + N-Acetyl-D-glucosamine(anhydrous)N-Acetylmuramyl-tetrapeptide  (periplasm)
   Genes: mltB [PP_4805] or PP_4971 or PP_2130

4. N Acetyl D glucosamine anhydrous N Acetylmuramyl tripeptide amidase periplasm (AGM3PApp)
   N-Acetyl-D-glucosamine(anhydrous)N-Acetylmuramyl-tripeptide + H2O -> L-alanine-D-glutamate-meso-2,6-diaminoheptanedioate + N-Acetyl-D-glucosamine(anhydrous)N-Acetylmuramic acid  (periplasm)
   Genes: amiC [PP_4897]

5. Tripeptide (LalaDgluMdap) transport via ABC system (periplasm) (3PEPTabcpp)
   L-alanine-D-glutamate-meso-2,6-diaminoheptanedioate [periplasm] + ATP [cytosol] + H2O [cytosol] -> L-alanine-D-glutamate-meso-2,6-diaminoheptanedioate [cytosol] + ADP [cytosol] + H+ [cytosol] + Phosphate [cytosol]
   Genes: PP_4147 or PP_4148 or PP_4149 or PP_4150

6. UDP N acetylmuramateL alanyl gamma D glutamyl meso diaminopimelate ligase (UM3PL)
   L-alanine-D-glutamate-meso-2,6-diaminoheptanedioate + ATP + UDP-N-acetylmuramate -> ADP + H+ + Phosphate + UDP-N-acetylmuramoyl-L-alanyl-D-gamma-glutamyl-meso-2,6-diaminopimelate  (cytosol)
   Genes: mpl [PP_0547]

7. GlcNAc anhMurNAc transport in via proton symport periplasm (AGMt2pp)
   N-Acetyl-D-glucosamine(anhydrous)N-Acetylmuramic acid [periplasm] + H+ [periplasm] -> N-Acetyl-D-glucosamine(anhydrous)N-Acetylmuramic acid [cytosol] + H+ [cytosol]
   Genes: ampG [PP_1355]

8. N Acetyl D glucosamine anhydrous N Acetylmuramyl beta 1 4 N acetylglucosaminidase (AGMH)
   N-Acetyl-D-glucosamine(anhydrous)N-Acetylmuramic acid + H2O -> N-Acetyl-D-glucosamine + 1,6-anhydrous-N-Acetylmuramate  (cytosol)
   Genes: nagZ [PP_2145]

9. 1 6 anhydrous N Acetylmuramate kinase (ANHMK)
   1,6-anhydrous-N-Acetylmuramate + ATP + H2O -> N-acetylmuramate 6-phosphate + ADP + H+  (cytosol)
   Genes: anmK [PP_0434]

10. GlcNAc anhMurNAc tripeptide transport in via proton symport periplasm (AGM3Pt2pp)
   N-Acetyl-D-glucosamine(anhydrous)N-Acetylmuramyl-tripeptide [periplasm] + H+ [periplasm] -> N-Acetyl-D-glucosamine(anhydrous)N-Acetylmuramyl-tripeptide [cytosol] + H+ [cytosol]
   Genes: ampG [PP_1355]

11. N Acetyl D glucosamine anhydrous N Acetylmuramyl tripeptide amidase (AGM3PA)
   N-Acetyl-D-glucosamine(anhydrous)N-Acetylmuramyl-tripeptide + H2O -> L-alanine-D-glutamate-meso-2,6-diaminoheptanedioate + N-Acetyl-D-glucosamine(anhydrous)N-Acetylmuramic acid  (cytosol)
   Genes: ampD [PP_0789]

12. N Acetyl D glucosamine anhydrous N Acetylmuramyl tripeptide beta 1 4 N acetylglucosaminidase (AGM3PH)
   N-Acetyl-D-glucosamine(anhydrous)N-Acetylmuramyl-tripeptide + H2O -> N-Acetyl-D-glucosamine + 1,6-anhydrous-N-Acetylmuramyl-tripeptide  (cytosol)
   Genes: nagZ [PP_2145]

13. anhydrous N Acetylmuramyl tripeptide amidase (AM3PA)
   1,6-anhydrous-N-Acetylmuramyl-tripeptide + H2O -> L-alanine-D-glutamate-meso-2,6-diaminoheptanedioate + 1,6-anhydrous-N-Acetylmuramate  (cytosol)
   Genes: ampD [PP_0789]

14. N Acetyl D glucosamine anhydrous N Acetylmuramyl tetrapeptide amidase periplasm (AGM4PApp)
   N-Acetyl-D-glucosamine(anhydrous)N-Acetylmuramyl-tetrapeptide + H2O -> L-alanine-D-glutamate-meso-2,6-diaminoheptanedioate-D-alanine + N-Acetyl-D-glucosamine(anhydrous)N-Acetylmuramic acid  (periplasm)
   Genes: amiC [PP_4897]

15. tetrapeptide L D carboxypeptidase periplasm (4PCPpp)
   L-alanine-D-glutamate-meso-2,6-diaminoheptanedioate-D-alanine + H2O -> L-alanine-D-glutamate-meso-2,6-diaminoheptanedioate + D-Alanine  (periplasm)

16. Tetrapeptide (LalaDgluMdapDala) transport via ABC system (periplasm) (4PEPTabcpp)
   L-alanine-D-glutamate-meso-2,6-diaminoheptanedioate-D-alanine [periplasm] + ATP [cytosol] + H2O [cytosol] -> L-alanine-D-glutamate-meso-2,6-diaminoheptanedioate-D-alanine [cytosol] + ADP [cytosol] + H+ [cytosol] + Phosphate [cytosol]
   Genes: PP_4147 or PP_4148 or PP_4149 or PP_4150

17. tetrapeptide L D carboxypeptidase (4PCP)
   L-alanine-D-glutamate-meso-2,6-diaminoheptanedioate-D-alanine + H2O -> L-alanine-D-glutamate-meso-2,6-diaminoheptanedioate + D-Alanine  (cytosol)
   Genes: PP_4799

18. UDP N acetylmuramateL alanyl gamma D glutamyl meso diaminopimelate D alanine ligase (UM4PL)
   L-alanine-D-glutamate-meso-2,6-diaminoheptanedioate-D-alanine + ATP + UDP-N-acetylmuramate -> ADP + H+ + Phosphate + UDP-N-acetylmuramoyl-L-alanyl-D-gamma-glutamyl-meso-2,6-diaminopimelate-D-alanine  (cytosol)
   Genes: mpl [PP_0547]

19. UDP N acetylmuramoyl L alanyl D gamma glutamyl meso 2 6 diaminopimelate D alanine L D carboxypeptidase (UM4PCP)
   H2O + UDP-N-acetylmuramoyl-L-alanyl-D-gamma-glutamyl-meso-2,6-diaminopimelate-D-alanine -> D-Alanine + UDP-N-acetylmuramoyl-L-alanyl-D-gamma-glutamyl-meso-2,6-diaminopimelate  (cytosol)
   Genes: PP_4799

20. N Acetyl D glucosamine anhydrous N Acetylmuramyl tetrapeptide L D carboxypeptidase periplasmic (AGM4PCPpp)
   N-Acetyl-D-glucosamine(anhydrous)N-Acetylmuramyl-tetrapeptide + H2O -> D-Alanine + N-Acetyl-D-glucosamine(anhydrous)N-Acetylmuramyl-tripeptide  (periplasm)

21. GlcNAc anhMurNAc tetrapeptide transport in via proton symport periplasm (AGM4Pt2pp)
   N-Acetyl-D-glucosamine(anhydrous)N-Acetylmuramyl-tetrapeptide [periplasm] + H+ [periplasm] -> N-Acetyl-D-glucosamine(anhydrous)N-Acetylmuramyl-tetrapeptide [cytosol] + H+ [cytosol]
   Genes: ampG [PP_1355]

22. N Acetyl D glucosamine anhydrous N Acetylmuramyl tetrapeptide amidase (AGM4PA)
   N-Acetyl-D-glucosamine(anhydrous)N-Acetylmuramyl-tetrapeptide + H2O -> L-alanine-D-glutamate-meso-2,6-diaminoheptanedioate-D-alanine + N-Acetyl-D-glucosamine(anhydrous)N-Acetylmuramic acid  (cytosol)
   Genes: ampD [PP_0789]

23. N Acetyl D glucosamine anhydrous N Acetylmuramyl tetrapeptide L D carboxypeptidase (AGM4PCP)
   N-Acetyl-D-glucosamine(anhydrous)N-Acetylmuramyl-tetrapeptide + H2O -> D-Alanine + N-Acetyl-D-glucosamine(anhydrous)N-Acetylmuramyl-tripeptide  (cytosol)
   Genes: PP_4799

24. N Acetyl D glucosamine anhydrous N Acetylmuramyl tetrapeptide beta 1 4 N acetylglucosaminidase (AGM4PH)
   N-Acetyl-D-glucosamine(anhydrous)N-Acetylmuramyl-tetrapeptide + H2O -> N-Acetyl-D-glucosamine + 1,6-anhydrous-N-Acetylmuramyl-tetrapeptide  (cytosol)
   Genes: nagZ [PP_2145]

25. anhydrous N Acetylmuramyl tetrapeptide amidase (AM4PA)
   1,6-anhydrous-N-Acetylmuramyl-tetrapeptide + H2O -> L-alanine-D-glutamate-meso-2,6-diaminoheptanedioate-D-alanine + 1,6-anhydrous-N-Acetylmuramate  (cytosol)
   Genes: ampD [PP_0789]

26. anhydrous N Acetylmuramyl tetrapeptide L D carboxypeptidase (AM4PCP)
   1,6-anhydrous-N-Acetylmuramyl-tetrapeptide + H2O -> D-Alanine + 1,6-anhydrous-N-Acetylmuramyl-tripeptide  (cytosol)
   Genes: PP_4799

27. murein D D endopeptidase murein5px4p periplasm (MDDEP3pp)
   H2O + Two disacharide linked murein units, pentapeptide crosslinked tetrapeptide (A2pm->D-ala) (middle of chain) -> Two linked disacharide pentapeptide and tetrapeptide murein units (uncrosslinked, middle of chain)  (periplasm)
   Genes: dacB [PP_2098] or pbpG [PP_3794]

28. murein D D endopeptidase murein4px4px4p periplasm (MDDEP4pp)
   H2O + Three disacharide linked murein units (tetrapeptide crosslinked tetrapeptide (A2pm->D-ala) & tetrapeptide corsslinked tetrapeptide (A2pm->D-ala)) (middle of chain) -> Three disacharide linked murein units (tetrapeptide crosslinked tetrapeptide (A2pm->D-ala), one uncrosslinked tetrapaptide) (middle of chain)  (periplasm)
   Genes: dacB [PP_2098] or pbpG [PP_3794]

29. murein lytic transglycosylase murein4px4p4p periplasm (MLTGY4pp)
   Three disacharide linked murein units (tetrapeptide crosslinked tetrapeptide (A2pm->D-ala), one uncrosslinked tetrapaptide) (middle of chain) -> N-Acetyl-D-glucosamine(anhydrous)N-Acetylmuramyl-tetrapeptide + Two disacharide linked murein units, tetrapeptide corsslinked tetrapeptide (A2pm->D-ala) (middle of chain)  (periplasm)
   Genes: mltB [PP_4805] or PP_4971 or PP_2130

30. murein D D endopeptidase murein4px4p periplasm (MDDEP1pp)
   H2O + Two disacharide linked murein units, tetrapeptide corsslinked tetrapeptide (A2pm->D-ala) (middle of chain) -> Two linked disacharide tetrapeptide murein units (uncrosslinked, middle of chain)  (periplasm)
   Genes: dacB [PP_2098] or pbpG [PP_3794]

31. murein lytic transglycosylase murein4p4p periplasm (MLTGY1pp)
   Two linked disacharide tetrapeptide murein units (uncrosslinked, middle of chain) -> 2 N-Acetyl-D-glucosamine(anhydrous)N-Acetylmuramyl-tetrapeptide  (periplasm)
   Genes: mltB [PP_4805] or PP_2130 or PP_4971

32. murein L D endopeptidase murein3px3p periplasm (MLDEP1pp)
   H2O + Two disacharide linked murein units, tripeptide crosslinked tripeptide (A2pm->A2pm) (middle of chain) -> Two linked disacharide tripeptide murein units (uncrosslinked, middle of chain)  (periplasm)

33. murein lytic transglycosylase murein3p3p periplasm (MLTGY3pp)
   Two linked disacharide tripeptide murein units (uncrosslinked, middle of chain) -> 2 N-Acetyl-D-glucosamine(anhydrous)N-Acetylmuramyl-tripeptide  (periplasm)
   Genes: mltB [PP_4805] or PP_4971 or PP_2130

34. murein L D endopeptidase murein5px3p periplasm (MLDEP2pp)
   H2O + Two disacharide linked murein units, pentapeptide corsslinked tripeptide (A2pm->A2pm) (middle of chain) -> Two linked disacharide pentapeptide and tripeptide murein units (uncrosslinked, middle of chain)  (periplasm)

Genes: PP_4799, ampD, amiC, nagZ, ampG, anmK, pepA, pepN, dacB, pbpG, mltB, PP_2130, PP_4971, mpl, PP_4147, PP_4148, PP_4149, PP_4150